Lachnoclostridium_13 (cgj-tang/MAMBO_MCMC_run): Lysine biosynthesis
Organism: an organism or community that the file does not name
8 reactions and 9 genes.
The model file names no subsystems; reactions are grouped by the subsystem or pathway that their identifiers have in BiGG, VMH, KEGG or MetaCyc, so a group may be only a fragment of its pathway.

1. LL-2,6-Diaminoheptanedioate 2-epimerase, EC 5.1.1.7
   LL-2,6-Diaminopimelate ⇌ meso-2,6-Diaminopimelate  (cytosol_0)
   Genes: (kb|g.2632.peg.922) or (kb|g.2632.peg.328)

2. meso-2,6-diaminoheptanedioate:NADP+ oxidoreductase (deaminating), EC 1.4.1.16
   H2O + NADP + meso-2,6-Diaminopimelate ⇌ NADPH + NH3 + H+ + L-2-Amino-6-oxopimelate  (cytosol_0)
   Genes: kb|g.2632.peg.933

3. rxn03012, EC 3.5.99.-
   L-2-Amino-6-oxopimelate ⇌ H2O + H+ + tetrahydrodipicolinate  (cytosol_0)
   Genes: unknown gene

4. 2,3,4,5-Tetrahydrodipicolinate:NADP+ oxidoreductase, EC 1.3.1.26
   NADP + tetrahydrodipicolinate ⇌ NADPH + H+ + Dihydrodipicolinate  (cytosol_0)
   Genes: kb|g.2632.peg.626

5. UDP-N-acetylmuramoyl-L-alanyl-D-glutamate:meso-2,6-, EC 6.3.2.13
   ATP + meso-2,6-Diaminopimelate + UDP-N-acetylmuramoyl-L-alanyl-D-glutamate → ADP + Phosphate + H+ + UDP-N-acetylmuramoyl-L-alanyl-D-gamma-glutamyl-meso-2-6-diaminopimelate  (cytosol_0)
   Genes: kb|g.2632.peg.1988

6. UDP-N-acetylmuramoyl-L-alanyl-D-glutamyl-meso-2,6-, EC 6.3.2.10, 6.3.2.15
   ATP + Ala-Ala + UDP-N-acetylmuramoyl-L-alanyl-D-gamma-glutamyl-meso-2-6-diaminopimelate → ADP + Phosphate + H+ + UDP-N-acetylmuramoyl-L-alanyl-D-glutamyl-6-carboxy-L-lysyl-D-alanyl- D-alanine  (cytosol_0)
   Genes: kb|g.2632.peg.1105

7. meso-2,6-Diaminoheptanedioate carboxy-lyase, EC 4.1.1.20
   H+ + meso-2,6-Diaminopimelate → CO2 + L-Lysine  (cytosol_0)
   Genes: (kb|g.2632.peg.2971) or (kb|g.2632.peg.4393)

8. LL-2,6-diaminoheptanedioate:2-oxoglutarate aminotransferase, EC 2.6.1.83
   2-Oxoglutarate + LL-2,6-Diaminopimelate → H2O + L-Glutamate + H+ + tetrahydrodipicolinate  (cytosol_0)
   Genes: kb|g.2632.peg.559

Genes: kb|g.2632.peg.1105, kb|g.2632.peg.933, kb|g.2632.peg.922, kb|g.2632.peg.328, kb|g.2632.peg.559, kb|g.2632.peg.1988, kb|g.2632.peg.2971, kb|g.2632.peg.4393, kb|g.2632.peg.626